# Cardiolipin Biosynthesis CL(22:5(7Z,10Z,13Z,16Z,19Z)/22:5(7Z,10Z,13Z,16Z,19Z)/20:3(11Z,14Z,17Z)/22:5(7Z,10Z,13Z,16Z,19Z)) (SMP0342298)

Organism: Mus musculus
Category: Metabolite Pathway / Metabolic

## Description
Cardiolipin (CL) is an important component of the inner mitochondrial membrane where it constitutes about 20% of the total lipid composition. It is essential for the optimal function of numerous enzymes that are involved in mitochondrial energy metabolism (Wikipedia). Cardiolipin biosynthesis occurs mainly in the mitochondria, but there also exists an alternative synthesis route for CDP-diacylglycerol that takes place in the endoplasmic reticulum. This second route may supplement this pathway. All membrane-localized enzymes are coloured dark green in the image. First, dihydroxyacetone phosphate (or glycerone phosphate) from glycolysis is used by the cytosolic enzyme glycerol-3-phosphate dehydrogenase [NAD(+)] to synthesize sn-glycerol 3-phosphate. Second, the mitochondrial outer membrane enzyme glycerol-3-phosphate acyltransferase esterifies an acyl-group to the sn-1 position of sn-glycerol 3-phosphate to form 1-acyl-sn-glycerol 3-phosphate (lysophosphatidic acid or LPA). Third, the enzyme 1-acyl-sn-glycerol-3-phosphate acyltransferase converts LPA into phosphatidic acid (PA or 1,2-diacyl-sn-glycerol 3-phosphate) by esterifying an acyl-group to the sn-2 position of the glycerol backbone. PA is then transferred to the inner mitochondrial membrane to continue cardiolipin synthesis. Fourth, magnesium-dependent phosphatidate cytidylyltransferase catalyzes the conversion of PA into CDP-diacylglycerol. Fifth, CDP-diacylglycerol--glycerol-3-phosphate 3-phosphatidyltransferase synthesizes phosphatidylglycerophosphate (PGP). Sixth, phosphatidylglycerophosphatase and protein-tyrosine phosphatase dephosphorylates PGP to form phosphatidylglycerol (PG). Last, cardiolipin synthase catalyzes the synthesis of cardiolipin by transferring a phosphatidyl group from a second CDP-diacylglycerol to PG. It requires a divalent metal cation cofactor.

## Reactions among these elements
1. Dihydroxyacetone phosphate + NADH => Glycerol 3-phosphate + NAD; catalyst: Glycerol-3-phosphate dehydrogenase [NAD(+)], cytoplasmic (Gpd1)
2. Clupanodonoyl-CoA + Glycerol 3-phosphate => Coenzyme A + LysoPA(22:5(7Z,10Z,13Z,16Z,19Z)/0:0); catalyst: Glycerol-3-phosphate acyltransferase (Gpam)
3. LysoPA(22:5(7Z,10Z,13Z,16Z,19Z)/0:0) + Clupanodonoyl-CoA => PA(22:5(7Z,10Z,13Z,16Z,19Z)/22:5(7Z,10Z,13Z,16Z,19Z)) + Coenzyme A; catalyst: 1-Acyl-sn-glycerol-3-phosphate acyltransferase epsilon (Agpat5)
4. Cytidine triphosphate + PA(22:5(7Z,10Z,13Z,16Z,19Z)/22:5(7Z,10Z,13Z,16Z,19Z)) => Pyrophosphate + CDP-DG(22:5(7Z,10Z,13Z,16Z,19Z)/22:5(7Z,10Z,13Z,16Z,19Z)); catalyst: Phosphatidate cytidylyltransferase 2 (Cds2)
5. CDP-DG(22:5(7Z,10Z,13Z,16Z,19Z)/22:5(7Z,10Z,13Z,16Z,19Z)) + Glycerol 3-phosphate => PGP(22:5(7Z,10Z,13Z,16Z,19Z)/22:5(7Z,10Z,13Z,16Z,19Z)) + Cytidine monophosphate; catalyst: CDP-diacylglycerol--glycerol-3-phosphate 3-phosphatidyltransferase, mitochondrial (Pgs1)

## Proteins
Glycerol-3-phosphate dehydrogenase [NAD(+)], cytoplasmic (Gpd1, P13707); Glycerol-3-phosphate dehydrogenase [NAD(+)], cytoplasmic (Gpd1, Q5DTS5); 1-Acyl-sn-glycerol-3-phosphate acyltransferase epsilon (Agpat5, Q9D1E8); 1-acyl-sn-glycerol-3-phosphate acyltransferase epsilon (Agpat5, Q8CGN6); Phosphatidate cytidylyltransferase 2 (Cds2, Q99L43); Phosphatidate cytidylyltransferase 2 (Cds2, Q6NSU1); CDP-diacylglycerol--glycerol-3-phosphate 3-phosphatidyltransferase, mitochondrial (Pgs1, Q8BHF7); CDP-diacylglycerol--glycerol-3-phosphate 3-phosphatidyltransferase, mitochondrial (Pgs1, Q8R4R7); Phosphatidylglycerophosphatase and protein-tyrosine phosphatase 1 (Ptpmt1, Q66GT5); Phosphatidylglycerophosphatase and protein-tyrosine phosphatase 1 (Ptpmt1, Q9D622); Glycerol-3-phosphate acyltransferase; Cardiolipin synthase

## Genes in the diagram
Gpam, Crls1

## Metabolites
CDP-DG(22:5(7Z,10Z,13Z,16Z,19Z)/22:5(7Z,10Z,13Z,16Z,19Z)); Clupanodonoyl-CoA; Coenzyme A; Cytidine monophosphate; Cytidine triphosphate; Dihydroxyacetone phosphate; Glycerol 3-phosphate; Hydrogen Ion; LysoPA(22:5(7Z,10Z,13Z,16Z,19Z)/0:0); NAD; NADH; PA(22:5(7Z,10Z,13Z,16Z,19Z)/22:5(7Z,10Z,13Z,16Z,19Z)); PG(16:0/16:0); PGP(22:5(7Z,10Z,13Z,16Z,19Z)/22:5(7Z,10Z,13Z,16Z,19Z)); Phosphate; Pyrophosphate; Water

## References
PMID 3027100, PMID 3755721, PMID 3015943, PMID 1721057, PMID 16682971, PMID 16141072